One carbon pool by folate in an organism or community that the file does not name
Subsystem of allOutput (diCenzo-GC/S_meliloti_pSymA_swapping), a genome-scale metabolic model of an organism or community that the file does not name. It holds 9 reactions and 13 genes.
The model file names no subsystems; reactions are grouped by the subsystem or pathway that their identifiers have in BiGG, VMH, KEGG or MetaCyc, so a group may be only a fragment of its pathway.

reaction | equation | compartment | EC | gene rule | PMID
rxn00910_c0: 5-methyltetrahydrofolate:NADP+ oxidoreductase | NADP + 5-Methyltetrahydrofolate <=> NADPH + 5-10-Methylenetetrahydrofolate + H+ | cytosol | 1.5.1.20 | (smc01843 or smc04340) or ((smc01843 or smc04340)) | -
rxn00907_c0: 5,10-methylenetetrahydrofolate:NADP+ oxidoreductase | NADP + 5-10-Methylenetetrahydrofolate <=> NADPH + 5-10-Methenyltetrahydrofolate | cytosol | 1.5.1.5 | ((smc03059 or smc02604) and (smc03059 or smc02604)) or (((smc03059 or smc02604) and (smc03059 or smc02604))) | -
rxn01211_c0: 5,10-Methenyltetrahydrofolate 5-hydrolase(decyclizing) | H2O + 5-10-Methenyltetrahydrofolate <=> H+ + 10-Formyltetrahydrofolate | cytosol | 3.5.4.9 | (((smc03059 or smc02604) and (smc03059 or smc02604)) or smc02728) or ((((smc03059 or smc02604) and (smc03059 or smc02604)) or smc02728)) | -
rxn00690_c0: Formate:tetrahydrofolate ligase (ADP-forming) | Tetrahydrofolate + ATP + Formate <=> Phosphate + ADP + 10-Formyltetrahydrofolate | cytosol | 6.3.4.3 | smc02728 or (smc02728) | -
rxn06538: L-Methionyl-tRNA formyltransferase | 10-Formyltetrahydrofolate + L-Methionyl-tRNA => Tetrahydrofolate + N-Formylmethionyl-tRNA | cytosol | 2.1.2.9 | smc01100 or smc01100 | -
rxn00686_c0: 5,6,7,8-Tetrahydrofolate:NADP+ oxidoreductase | NADP + Tetrahydrofolate <=> NADPH + H+ + Dihydrofolate | cytosol | 1.5.1.3 | ((Annotation_Ak83.CDS.8489 or smc04173 or smc01442 or smc02439) or smc00603) or (((smc04173 or smc01442 or smc02439) or smc00603)) | -
rxn01602_c0: Dihydrofolate:NADP+ oxidoreductase | NADP + Dihydrofolate <=> NADPH + Folate + H+ | cytosol | 1.5.1.3 | ((Annotation_Ak83.CDS.8489 or smc04173 or smc01442 or smc02439) or smc00603) or (((smc04173 or smc01442 or smc02439) or smc00603)) | -
rxn04954_c0: 5-methyltetrahydrofolate:NAD+ oxidoreductase | NAD + 5-Methyltetrahydrofolate <=> NADH + 5-10-Methylenetetrahydrofolate + H+ | cytosol | 1.5.1.20 | (smc01843 or smc04340) or ((smc01843 or smc04340)) | -
rxn01653_c0: 5-Formyltetrahydrofolate cyclo-ligase (ADP-forming) | ATP + 5-Formyltetrahydrofolate => Phosphate + ADP + 5-10-Methenyltetrahydrofolate | cytosol | 6.3.3.2 | (smc03974 or smc02594) or ((smc03974 or smc02594)) | -

Genes: Annotation_Ak83.CDS.8489, smc04173, smc01442, smc02439, smc00603, smc02728, smc03059, smc02604, smc01843, smc04340, smc03974, smc02594, smc01100